Peptidoglycan biosynthesis in [Eubacterium] siraeum (metagenomic species pangenome msp_0053)
Subsystem of Gut microbiome atlas model msp_0053, a genome-scale metabolic model of [Eubacterium] siraeum (metagenomic species pangenome msp_0053). It holds 9 reactions.
The model file names no subsystems; reactions are grouped by the subsystem or pathway that their identifiers have in BiGG, VMH, KEGG or MetaCyc, so a group may be only a fragment of its pathway.

- ATP + Ala-Ala + UDP-N-acetylmuramoyl-L-alanyl-D-glutamyl-L-lysine → ADP + Phosphate + H+ + UDP-N-acetylmuramoyl-L-alanyl-D-glutamyl-L-lysyl-D-alanyl-D-alanine in the cytosol. UDP-N-acetylmuramoyl-L-alanyl-D-glutamyl-L-lysine:alanyl-D-alanine (EC 6.3.2.10), no gene assigned.
- ATP + Ala-Ala + UDP-N-acetylmuramoyl-L-alanyl-gamma-D-glutamyl-L-lysine → ADP + Phosphate + H+ + UDPMurAc(oyl-L-Ala-D-gamma-Glu-L-Lys-D-Ala-D-Ala) in the cytosol. UDP-N-acetylmuramoyl-L-alanyl-D-glutamyl-L-lysine:alanyl-D-alanine (EC 6.3.2.10), no gene assigned.
- Undecaprenylphosphate + UDPMurAc(oyl-L-Ala-D-gamma-Glu-L-Lys-D-Ala-D-Ala) ⇌ UMP + MurAc(oyl-L-Ala-D-gamma-Glu-L-Lys-D-Ala-D-Ala)-diphospho- undecaprenol in the cytosol. UDPMurAc(oyl-L-Ala-D-gamma-Glu-L-Lys-D-Ala-D-Ala):undecaprenyl- (EC 2.7.8.13), no gene assigned.
- Undecaprenylphosphate + UDP-N-acetylmuramoyl-L-alanyl-D-glutamyl-6-carboxy-L-lysyl-D-alanyl- D-alanine ⇌ UMP + Undecaprenyl-diphospho-N-acetylmuramoyl-L-alanyl-D-glutamyl-meso-2-6-diaminopimeloyl-D-alanyl-D-alanine in the cytosol. UDPMurAc(oyl-L-Ala-D-gamma-Glu-L-Lys-D-Ala-D-Ala):undecaprenyl- (EC 2.7.8.13), no gene assigned.
- UDP-N-acetylglucosamine + Undecaprenyl-diphospho-N-acetylmuramoyl-L-alanyl-D-glutamyl-meso-2-6-diaminopimeloyl-D-alanyl-D-alanine ⇌ UDP + Undecaprenyl-diphospho-N-acetylmuramoyl--N-acetylglucosamine-L-ala-D-glu-meso-2-6-diaminopimeloyl-D-ala-D-ala in the cytosol. UDP-N-acetylglucosamine-N-acetylmuramyl-(pentapeptide)pyrophosphoryl-undecaprenol N-acetylglucosamine transferase (EC 2.4.1.227), no gene assigned.
- UDP-N-acetylglucosamine + MurAc(oyl-L-Ala-D-gamma-Glu-L-Lys-D-Ala-D-Ala)-diphospho- undecaprenol ⇌ UDP + Undecaprenyl-diphospho-N-acetylmuramoyl-(N-acetylglucosamine)-L-alanyl-gamma-D-glutamyl-L-lysyl-D-alanyl-D-alanine in the cytosol. UDP-N-acetylglucosamine-N-acetylmuramyl-(pentapeptide)pyrophosphoryl-undecaprenol N-acetylglucosamine transferase (EC 2.4.1.227), no gene assigned.
- ATP + NH3 + Undecaprenyl-diphospho-N-acetylmuramoyl-(N-acetylglucosamine)-L-alanyl-gamma-D-glutamyl-L-lysyl-D-alanyl-D-alanine → ADP + Phosphate + H+ + Undecaprenyl-diphospho-N-acetylmuramoyl-(N-acetylglucosamine)-L-alanyl-D-isoglutaminyl-L-lysyl-D-alanyl-D-alanine in the cytosol. Undecaprenyl-diphospho-N-acetylmuramoyl-(N-acetylglucosamine)- (EC 6.3.1.2), no gene assigned.
- ATP + Undecaprenol → ADP + Undecaprenylphosphate in the cytosol. ATP:undecaprenol phosphotransferase (EC 2.7.1.66), no gene assigned.
- H2O + Bactoprenyl diphosphate → Phosphate + H+ + Undecaprenylphosphate in the cytosol. Undecaprenyl-diphosphate phosphohydrolase (EC 3.6.1.27), no gene assigned.